EMBL GEMs Streptococcus sanguinis SK36: Oxidative Phosphorylation
Organism: Streptococcus sanguinis SK36
10 reactions and 5 genes.
The model file names no subsystems; reactions are grouped by the subsystem or pathway that their identifiers have in BiGG, VMH, KEGG or MetaCyc, so a group may be only a fragment of its pathway.

1. Calcium transport via ABC system, EC 3.6.3.8
   ATP [cytosol] + H2O [cytosol] + Calcium [extracellular space] => ADP [cytosol] + Calcium [cytosol] + H+ [cytosol] + Phosphate [cytosol]
   Genes: YP_001034842.1

2. Glycerol-3-phosphate dehydrogenase (ubiquinone-8)
   Glycerol 3-phosphate + Ubiquinone-8 => Dihydroxyacetone phosphate + Ubiquinol-8  (cytosol)
   Genes: YP_001035759.1

3. Glycerol-3-phosphate dehydrogenase (menaquinone-8)
   Glycerol 3-phosphate + Menaquinone 8 => Dihydroxyacetone phosphate + Menaquinol 8  (cytosol)
   Genes: YP_001035759.1

4. Pyruvate oxidase
   H2O + Pyruvate + Ubiquinone-8 => Acetate + CO2 + Ubiquinol-8  (cytosol)
   Genes: YP_001034393.1

5. Succinate dehyrdogenase
   FADH2 + Ubiquinone-8 => FAD + Ubiquinol-8  (cytosol)

6. Thioredoxin reductase (NADPH), EC 1.8.1.9
   H+ + NADPH + Oxidized thioredoxin => NADP+ + Reduced thioredoxin  (cytosol)
   Genes: YP_001034794.1 or YP_001035796.1

7. Glycerol-3-phosphate dehydrogenase (demethylmenaquinone-8), EC 1.1.99.5
   2-Demethylmenaquinone 8 + Glycerol 3-phosphate => 2-Demethylmenaquinol 8 + Dihydroxyacetone phosphate  (cytosol)
   Genes: YP_001035759.1

8. Tetrathionate Dehydrogenase Demethylmenaquinol 8 periplasm
   2-Demethylmenaquinol 8 [cytosol] + Tetrathionate [periplasm] => 2-Demethylmenaquinone 8 [cytosol] + 2 H+ [periplasm] + 2 Thiosulfate [periplasm]

9. Thiosulfate Dehydrogenase ubiquinone 8  periplasm
   Ubiquinol-8 [cytosol] + 2 H+ [periplasm] + Thiosulfate [periplasm] => 2 H+ [cytosol] + Ubiquinone-8 [cytosol] + Hydrogen sulfide [periplasm] + Sulfite [periplasm]

10. Trimethylamine N-oxide reductase (demethylmenaquinol 8)
   2-Demethylmenaquinol 8 [cytosol] + H+ [extracellular space] + Trimethylamine N-oxide [extracellular space] => 2-Demethylmenaquinone 8 [cytosol] + H2O [extracellular space] + Trimethylamine [extracellular space]

Genes: YP_001034842.1, YP_001035759.1, YP_001034393.1, YP_001034794.1, YP_001035796.1